Cardiolipin Biosynthesis CL(18:2(9Z,12Z)/20:3(11Z,14Z,17Z)/22:5(7Z,10Z,13Z,16Z,19Z)/20:4(5Z,8Z,11Z,14Z)) (SMP0248200, PW249963)

Organism: Homo sapiens
Category: Metabolic

Reactions among these elements:
1. Dihydroxyacetone phosphate + NADH => Glycerol 3-phosphate + NAD; catalysed by Glycerol-3-phosphate dehydrogenase [NAD(+)], cytoplasmic (GPD1)
2. Linoleoyl-CoA + Glycerol 3-phosphate => Coenzyme A + LysoPA(18:2(9Z,12Z)/0:0); catalysed by Glycerol-3-phosphate acyltransferase (GPAM), glycerol-3-phosphate acyltransferase

Proteins:
Glycerol-3-phosphate dehydrogenase [NAD(+)], cytoplasmic (GPD1, P21695); 1-Acyl-sn-glycerol-3-phosphate acyltransferase epsilon (AGPAT5, Q9NUQ2); Phosphatidate cytidylyltransferase 2 (CDS2, O95674); CDP-diacylglycerol--glycerol-3-phosphate 3-phosphatidyltransferase, mitochondrial (PGS1, Q32NB8); Phosphatidylglycerophosphatase and protein-tyrosine phosphatase 1 (PTPMT1, Q8WUK0); Cardiolipin synthase (CRLS1, Q9UJA2); Glycerol-3-phosphate acyltransferase

Genes in the diagram:
GPAM

Metabolites:
CDP-DG(22:5(7Z,10Z,13Z,16Z,19Z)/20:4(5Z,8Z,11Z,14Z)); Coenzyme A; Cytidine monophosphate; Cytidine triphosphate; Dihydroxyacetone phosphate; Eicosatrienoyl-CoA; Glycerol 3-phosphate; Hydrogen Ion; Linoleoyl-CoA; LysoPA(18:2(9Z,12Z)/0:0); NAD; NADH; PG(16:0/16:0); Phosphate; Pyrophosphate; Water

Summary:
Cardiolipin (CL) is an important component of the inner mitochondrial membrane where it constitutes about 20% of the total lipid composition. It is essential for the optimal function of numerous enzymes that are involved in mitochondrial energy metabolism (Wikipedia). Cardiolipin biosynthesis occurs mainly in the mitochondria, but there also exists an alternative synthesis route for CDP-diacylglycerol that takes place in the endoplasmic reticulum. This second route may supplement this pathway. All membrane-localized enzymes are coloured dark green in the image. First, dihydroxyacetone phosphate (or glycerone phosphate) from glycolysis is used by the cytosolic enzyme glycerol-3-phosphate dehydrogenase [NAD(+)] to synthesize sn-glycerol 3-phosphate. Second, the mitochondrial outer membrane enzyme glycerol-3-phosphate acyltransferase esterifies an acyl-group to the sn-1 position of sn-glycerol 3-phosphate to form 1-acyl-sn-glycerol 3-phosphate (lysophosphatidic acid or LPA). Third, the enzyme 1-acyl-sn-glycerol-3-phosphate acyltransferase converts LPA into phosphatidic acid (PA or 1,2-diacyl-sn-glycerol 3-phosphate) by esterifying an acyl-group to the sn-2 position of the glycerol backbone. PA is then transferred to the inner mitochondrial membrane to continue cardiolipin synthesis. Fourth, magnesium-dependent phosphatidate cytidylyltransferase catalyzes the conversion of PA into CDP-diacylglycerol. Fifth, CDP-diacylglycerol--glycerol-3-phosphate 3-phosphatidyltransferase synthesizes phosphatidylglycerophosphate (PGP). Sixth, phosphatidylglycerophosphatase and protein-tyrosine phosphatase dephosphorylates PGP to form phosphatidylglycerol (PG). Last, cardiolipin synthase catalyzes the synthesis of cardiolipin by transferring a phosphatidyl group from a second CDP-diacylglycerol to PG. It requires a divalent metal cation cofactor.

References:
PMID 16678169, PMID 21173190, PMID 22409430, PMID 18238778, PMID 24549054, PMID 7772607, PMID 14702039, PMID 17974005